Homologous recombination - Gardnerella vaginalis ATCC 14019
KEGG pathway gvg03440
Organism: Gardnerella vaginalis ATCC 14019 (Prokaryotes > Bacteria > Actinomycetota > Gardnerella)
Genes are placed on KEGG's reference pathway by orthology. The organism may not use every step.
Class: Genetic Information Processing > Replication and repair

[Genes]
* HMPREF0421_20937: single-strand binding family protein [K03111]
* HMPREF0421_21158: single-strand binding family protein [K03111]
* HMPREF0421_20021: single-strand binding family protein [K03111]
* recF (HMPREF0421_20128): DNA replication and repair protein RecF [K03629]
* recO (HMPREF0421_20503): DNA repair protein RecO [K03584]
* recR (HMPREF0421_20043): recombination protein RecR [K06187]
* recA (HMPREF0421_20867): RecA protein [K03553]
* ruvA (HMPREF0421_20857): Holliday junction DNA helicase RuvA [K03550]
* ruvB (HMPREF0421_20856): Holliday junction DNA helicase RuvB [K03551; EC 5.6.2.4]
* ruvC (HMPREF0421_20858): crossover junction endodeoxyribonuclease RuvC [K01159; EC 3.1.21.10]
* HMPREF0421_21065: divergent AAA domain protein [K03655; EC 5.6.2.4]
* HMPREF0421_21149: putative ATP-dependent DNA helicase RecG [K03655; EC 5.6.2.4]
* HMPREF0421_20519: DNA polymerase III, alpha subunit [K02337; EC 2.7.7.7]
* dnaN (HMPREF0421_20127): DNA polymerase III, beta subunit [K02338; EC 2.7.7.7]
* dnaX (HMPREF0421_20044): DNA polymerase III, subunit gamma and tau [K02343; EC 2.7.7.7]
* HMPREF0421_20736: putative DNA polymerase III, delta subunit [K02340; EC 2.7.7.7]
* HMPREF0421_20270: DNA polymerase III, delta' subunit [K02341; EC 2.7.7.7]
* HMPREF0421_21184: exonuclease [K02342; EC 2.7.7.7]
* HMPREF0421_20779: BRCA1 C-terminal domain protein [K02342; EC 2.7.7.7]
* HMPREF0421_20763: putative primosomal protein N' [K04066; EC 5.6.2.4]
